Olsenella_uli_DSM_7084_SEED_model (Waschina/gapseqEval): Reactions with no subsystem (part 1 of 2)
Organism: Olsenella uli DSM 7084
298 reactions and 164 genes.

1. FACOAL160(ISO) (rxn05250_c0), EC 6.2.1.3
   ATP + CoA + fa6 => PPi + AMP + fa6coa  (cytosol_0)
   Genes: fig|633147.4.peg.506

2. citrate hydroxymutase (rxn00973_c0), EC 4.2.1.3
   Citrate <=> Isocitrate  (cytosol_0)
   Genes: unknown genes and fig|633147.4.peg.862 and unknown gene

3. DNA replication (rxn13783_c0)
   => DNA replication  (cytosol_0)
   Genes: fig|633147.4.peg.1739 and fig|633147.4.peg.1456 and fig|633147.4.peg.990 and unknown genes and fig|633147.4.peg.1798 and fig|633147.4.peg.1084 and fig|633147.4.peg.1458 and fig|633147.4.peg.1481 and fig|633147.4.peg.1794 and fig|633147.4.peg.22 and fig|633147.4.peg.921 and unknown genes and fig|633147.4.peg.922 and fig|633147.4.peg.1797 and fig|633147.4.peg.1060 and unknown gene and fig|633147.4.peg.1793 and fig|633147.4.peg.710 and unknown gene

4. GramPositiveBiomass auto biomass (bio1)
   0.0173844 dGTP + 0.323695 L-Lysine + 0.0424026 GTP + 0.113498 L-Methionine + 0.0544956 L-Tryptophan + 0.00858713 Anteisoheptadecanoylcardiolipin (B. subtilis) + 0.00858713 Dianteisoheptadecanoylphosphatidylglycerol + 0.00793966 Calomide + 0.148326 L-Aspartate + 0.307716 L-Valine + 0.00793966 2-Demethylmenaquinone 8 + 0.00180606 Isoheptadecanoyllipoteichoic acid (n=24), linked, N-acetyl-D-glucosamine + 0.00793966 TPP + 0.00948486 TTP + 0.00793966 FAD + 0.00793966 Ca2+ + 0.00793966 NAD + DNA replication + 0.00793966 Riboflavin + 41.2914 ATP + 0.193398 L-Arginine + 0.00793966 Siroheme + 0.00948486 dATP + 0.00793966 Spermidine + 0.0819482 L-Histidine + 0.00180606 Isoheptadecanoyllipoteichoic acid (n=24), linked, D-alanine substituted + 0.00180606 Stearoyllipoteichoic acid (n=24), linked, glucose substituted + 0.00793966 Tetrahydrofolate + 0.0173844 dCTP + 0.00793966 CoA + 0.00180606 Isoheptadecanoyllipoteichoic acid (n=24), linked, glucose substituted + 0.409331 Glycine + 0.00180606 Stearoyllipoteichoic acid (n=24), linked, N-acetyl-D-glucosamine + 0.00858713 Phosphatidylglycerol dioctadecanoyl + 0.00793966 Menaquinone 8 + 0.00858713 Isoheptadecanoylcardiolipin (B. subtilis) + 0.00793966 Cu2+ + 0.00793966 Sulfate + 0.176189 L-Phenylalanine + 0.216753 L-Serine + 0.00180606 glycerol teichoic acid (n=45), linked, glucose substituted + 0.0261242 CTP + 0.00793966 fe3 + 0.00180606 Bactoprenyl diphosphate + 0.00793966 Putrescine + 0.0282247 UTP + 0.11104 L-Tyrosine + 0.00793966 ACP + 0.00793966 Co2+ + 0.00793966 Ubiquinone-8 + 0.00180606 glycerol teichoic acid (n=45), linked, unsubstituted + 0.270429 L-Isoleucine + 0.00180606 glycerol teichoic acid (n=45), linked, D-ala substituted + 0.00180606 Anteisoheptadecanoyllipoteichoic acid (n=24), linked, N-acetyl-D-glucosamine + 0.056954 L-Cysteine + 0.00793966 10-Formyltetrahydrofolate + 0.161028 L-Proline + 0.267561 L-Alanine + 0.00793966 K+ + 0.00180606 Peptidoglycan polymer (n subunits) + 0.00793966 Cl- + 0.148326 L-Asparagine + 0.00858713 phosphatidylethanolamine dioctadecanoyl + 0.261005 L-Glutamine + 0.00180606 Stearoyllipoteichoic acid (n=24), linked, unsubstituted + 0.186842 L-Threonine + 0.00793966 Fe2+ + 0.00793966 S-Adenosyl-L-methionine + 0.00793966 Mg + 0.00858713 Diisoheptadecanoylphosphatidylglycerol + 0.00180606 Isoheptadecanoyllipoteichoic acid (n=24), linked, unsubstituted + 0.00793966 GSH + Protein biosynthesis + RNA transcription + 0.00793966 NADP + 41.257 H+ + 0.00793966 Mn2+ + 0.00180606 Stearoyllipoteichoic acid (n=24), linked, D-alanine substituted + 0.00180606 Anteisoheptadecanoyllipoteichoic acid (n=24), linked, unsubstituted + 0.00180606 tcam + 0.261005 L-Glutamate + 0.00793966 5-Methyltetrahydrofolate + 0.00858713 Dianteisoheptadecanoylphosphatidylethanolamine + 0.00793966 Heme + 0.00793966 Pyridoxal phosphate + 0.00793966 Zn2+ + 0.00858713 Stearoylcardiolipin (B. subtilis) + 0.00180606 Anteisoheptadecanoyllipoteichoic acid (n=24), linked, D-alanine substituted + 0.00180606 Anteisoheptadecanoyllipoteichoic acid (n=24), linked, glucose substituted + 0.34746 L-Leucine + 0.00858713 Diisoheptadecanoylphosphatidylethanolamine => 0.00793966 apo-ACP + 41.2491 Phosphate + 0.184885 PPi + 0.00793966 Cobinamide + Biomass + 0.00722423 Peptidoglycan polymer (n-1 subunits) + 41.257 ADP + 0.00793966 Dimethylbenzimidazole + 45.354 H2O  (cytosol_0)

5. Teichoic acid (glucose substituted) export (rxn10195_c0), EC 3.6.3.40
   Prenol-45n teichoic acid-glucose substituted + Peptidoglycan polymer (n-1 subunits) <=> H+ + Undecaprenylphosphate + glycerol teichoic acid (n=45), linked, glucose substituted  (cytosol_0)
   Genes: unknown gene and fig|633147.4.peg.1005

6. Teichoic acid (unsubstituted) export (rxn10194_c0), EC 3.6.3.40
   Prenol-45n teichoic acid + Peptidoglycan polymer (n-1 subunits) <=> H+ + Undecaprenylphosphate + glycerol teichoic acid (n=45), linked, unsubstituted  (cytosol_0)
   Genes: fig|633147.4.peg.1005 and unknown gene

7. Teichoic acid (D-alanine substituted) export (rxn10196_c0), EC 3.6.3.40
   Prenol-45n teichoic acid-alanine substituted + Peptidoglycan polymer (n-1 subunits) <=> H+ + Undecaprenylphosphate + glycerol teichoic acid (n=45), linked, D-ala substituted  (cytosol_0)
   Genes: fig|633147.4.peg.1005 and unknown gene

8. Peptidoglycan subunit synthesis (rxn10199_c0)
   Undecaprenyl-diphospho-N-acetylmuramoyl--N-acetylglucosamine-L-ala-D-glu-meso-2-6-diaminopimeloyl-D-ala-D-ala + Peptidoglycan polymer (n-1 subunits) <=> Bactoprenyl diphosphate + Peptidoglycan polymer (n subunits)  (cytosol_0)
   Genes: fig|633147.4.peg.583

9. aminopeptidase (rxn12637_c0), EC 3.4.13.18
   H2O + gly-asp-L <=> Glycine + L-Aspartate  (cytosol_0)
   Genes: (fig|633147.4.peg.1213 or fig|633147.4.peg.1605) or (fig|633147.4.peg.1132 or fig|633147.4.peg.1700)

10. Gly-Phe aminopeptidase (rxn12846_c0), EC 3.4.11.2
   H2O + Gly-Phe <=> Glycine + L-Phenylalanine  (cytosol_0)
   Genes: (fig|633147.4.peg.1213 or fig|633147.4.peg.1605) or (fig|633147.4.peg.1700 or fig|633147.4.peg.1132)

11. aminopeptidase (rxn12641_c0), EC 3.4.13.18
   H2O + L-alanylglycine <=> Glycine + L-Alanine  (cytosol_0)
   Genes: (fig|633147.4.peg.1213 or fig|633147.4.peg.1605) or (fig|633147.4.peg.1132 or fig|633147.4.peg.1700)

12. Gly-Try aminopeptidase (rxn12847_c0), EC 3.4.11.2
   H2O + Gly-Tyr <=> Glycine + L-Tyrosine  (cytosol_0)
   Genes: (fig|633147.4.peg.1213 or fig|633147.4.peg.1605) or (fig|633147.4.peg.1700 or fig|633147.4.peg.1132)

13. aminopeptidase (rxn12646_c0), EC 3.4.13.18
   H2O + Gly-Gln <=> Glycine + L-Glutamine  (cytosol_0)
   Genes: (fig|633147.4.peg.1213 or fig|633147.4.peg.1605) or (fig|633147.4.peg.1132 or fig|633147.4.peg.1700)

14. Gly-Cys aminopeptidase (rxn12844_c0), EC 3.4.11.2
   H2O + Gly-Cys <=> Glycine + L-Cysteine  (cytosol_0)
   Genes: (fig|633147.4.peg.1605 or fig|633147.4.peg.1213) or (fig|633147.4.peg.1132 or fig|633147.4.peg.1700)

15. methionyl aminopeptidase (rxn12634_c0)
   H2O + gly-glu-L <=> L-Glutamate + Glycine  (cytosol_0)
   Genes: (fig|633147.4.peg.1605 or fig|633147.4.peg.1213) or (fig|633147.4.peg.1700 or fig|633147.4.peg.1132)

16. 10-Formyltetrahydrofolate:L-glutamate ligase (ADP-forming) (rxn01210_c0), EC 6.3.2.12, 6.3.2.17
   ATP + L-Glutamate + 10-Formyltetrahydrofolate => ADP + Phosphate + H+ + 10-Formyl-THF-L-glutamate  (cytosol_0)
   Genes: fig|633147.4.peg.804 and fig|633147.4.peg.804

17. methionyl aminopeptidase (rxn12640_c0)
   H2O + ala-L-glu-L <=> L-Glutamate + L-Alanine  (cytosol_0)
   Genes: (fig|633147.4.peg.1213 or fig|633147.4.peg.1605) or (fig|633147.4.peg.1700 or fig|633147.4.peg.1132)

18. 4-Hydroxy-L-glutamate:2-oxoglutarate aminotransferase (rxn02339_c0), EC 2.6.1.23
   2-Oxoglutarate + 4-Hydroxy-L-glutamate <=> L-Glutamate + 4-Hydroxy-2-oxoglutarate  (cytosol_0)
   Genes: fig|633147.4.peg.94 or fig|633147.4.peg.848

19. ATP:L-glutamate 1-phosphotransferase (rxn00181_c0), EC 2.7.2.13
   ATP + L-Glutamate + H+ <=> ADP + L-Glutamyl 1-phosphate  (cytosol_0)
   Genes: fig|633147.4.peg.1279

20. methionyl aminopeptidase (rxn12644_c0)
   H2O + ala-L-Thr-L <=> L-Alanine + L-Threonine  (cytosol_0)
   Genes: (fig|633147.4.peg.1213 or fig|633147.4.peg.1605) or (fig|633147.4.peg.1132 or fig|633147.4.peg.1700)

21. aminopeptidase (rxn12639_c0), EC 3.4.13.18
   H2O + Ala-Gln <=> L-Alanine + L-Glutamine  (cytosol_0)
   Genes: (fig|633147.4.peg.1605 or fig|633147.4.peg.1213) or (fig|633147.4.peg.1132 or fig|633147.4.peg.1700)

22. aminopeptidase (rxn12633_c0), EC 3.4.13.18
   H2O + ala-L-asp-L <=> L-Alanine + L-Aspartate  (cytosol_0)
   Genes: (fig|633147.4.peg.1605 or fig|633147.4.peg.1213) or (fig|633147.4.peg.1700 or fig|633147.4.peg.1132)

23. aminopeptidase (rxn12642_c0), EC 3.4.13.18
   H2O + Ala-His <=> L-Alanine + L-Histidine  (cytosol_0)
   Genes: (fig|633147.4.peg.1213 or fig|633147.4.peg.1605) or (fig|633147.4.peg.1700 or fig|633147.4.peg.1132)

24. methionyl aminopeptidase (rxn12636_c0)
   H2O + H+ + met-L-ala-L <=> L-Alanine + L-Methionine  (cytosol_0)
   Genes: (fig|633147.4.peg.1213 or fig|633147.4.peg.1605) or (fig|633147.4.peg.1132 or fig|633147.4.peg.1700)

25. aminopeptidase (rxn12635_c0), EC 3.4.13.18
   H2O + Gly-Met <=> Glycine + L-Methionine  (cytosol_0)
   Genes: (fig|633147.4.peg.1605 or fig|633147.4.peg.1213) or (fig|633147.4.peg.1700 or fig|633147.4.peg.1132)

26. Gly-Leu aminopeptidase (rxn12845_c0), EC 3.4.11.2
   H2O + Gly-Leu <=> Glycine + L-Leucine  (cytosol_0)
   Genes: (fig|633147.4.peg.1605 or fig|633147.4.peg.1213) or (fig|633147.4.peg.1132 or fig|633147.4.peg.1700)

27. methionyl aminopeptidase (rxn12645_c0)
   H2O + gly-asn-L <=> Glycine + L-Asparagine  (cytosol_0)
   Genes: (fig|633147.4.peg.1213 or fig|633147.4.peg.1605) or (fig|633147.4.peg.1700 or fig|633147.4.peg.1132)

28. L-Histidinol:NAD+ oxidoreductase (rxn00859_c0), EC 1.1.1.23
   H2O + 2 NAD + L-Histidinol <=> 2 NADH + 3 H+ + L-Histidine  (cytosol_0)
   Genes: fig|633147.4.peg.1311

29. thiazole phosphate synthesis (rxn09310_c0)
   ATP + L-Tyrosine + L-Cysteine + 1-deoxy-D-xylulose5-phosphate => H2O + CO2 + PPi + AMP + L-Alanine + 2 H+ + 4-Methyl-5--2-phosphoethyl-thiazole + 4-Hydroxy-benzylalcohol  (cytosol_0)
   Genes: unknown genes and (fig|633147.4.peg.1267 or fig|633147.4.peg.931) and unknown gene

30. ATP:guanidinoethyyl-methyl-phosphate phosphotransferase (rxn03046_c0), EC 2.7.3.7
   ATP + Guanidinoethyl methyl phosphate <=> ADP + H+ + N'-Phosphoguanidinoethyl methyl phosphate  (cytosol_0)
   Genes: fig|633147.4.peg.843

31. ATP:D-ribose-5-phosphate 1-phosphotransferase (rxn00771_c0), EC 2.7.1.18
   ATP + H+ + ribose-5-phosphate <=> ADP + Ribose 1,5-bisphosphate  (cytosol_0)
   Genes: fig|633147.4.peg.1250

32. Lysophospholipase L1 (2-acylglycerophosphoethanolamine, n-C16:1) (periplasm) (rxn08807_c0), EC 3.1.1.5
   H2O + 1-Acyl-sn-glycero-3-phosphoethanolamine hexadec-9-enoyl <=> H+ + Glycerophosphoethanolamine + hexadecenoate  (cytosol_0)
   Genes: fig|633147.4.peg.516

33. Lysophospholipase L2 (2-acylglycerophosphoethanolamine, n-C12:0) (rxn08838_c0), EC 3.1.1.5
   H2O + 2-Acyl-sn-glycero-3-phosphoethanolamine dodecanoyl <=> H+ + Glycerophosphoethanolamine + ddca  (cytosol_0)
   Genes: fig|633147.4.peg.516

34. Lysophospholipase L1 (2-acylglycerophosphoethanolamine, n-C18:1) (periplasm) (rxn08809_c0), EC 3.1.1.5
   H2O + L-2-Lysophosphatidylethanolamine <=> H+ + Glycerophosphoethanolamine + octadecenoate  (cytosol_0)
   Genes: fig|633147.4.peg.516

35. Lysophospholipase L2 (2-acylglycerophosphoethanolamine, n-C16:0) (rxn08841_c0), EC 3.1.1.5
   H2O + 2-Acyl-sn-glycero-3-phosphoethanolamine (n-C16:0) <=> H+ + Palmitate + Glycerophosphoethanolamine  (cytosol_0)
   Genes: fig|633147.4.peg.516

36. Lysophospholipase L1 (2-acylglycerophosphotidate, n-C16:0) (periplasm) (rxn08799_c0), EC 3.1.1.5
   H2O + 1-hexadecanoyl-sn-glycerol 3-phosphate <=> 2 H+ + Glycerol-3-phosphate + Palmitate  (cytosol_0)
   Genes: fig|633147.4.peg.516

37. isopentadecanoyl-CDPdiacylglycerol:sn-glycerol-3-phosphate 3-phosphatidyltransferase (rxn10262_c0), EC 2.7.8.5
   Glycerol-3-phosphate + CDP-1,2-diisopentadecanoylglycerol <=> CMP + Diisopentadecanoylphosphatidylglycerophosphate  (cytosol_0)
   Genes: fig|633147.4.peg.970

38. Lysophospholipase L2 (2-acylglycerophosphotidate, n-C12:0) (rxn08817_c0), EC 3.1.1.5
   H2O + 2-dodecanoyl-sn-glycerol 3-phosphate <=> 2 H+ + Glycerol-3-phosphate + ddca  (cytosol_0)
   Genes: fig|633147.4.peg.516

39. Lysophospholipase L1 (2-acylglycerophosphotidate, n-C12:0) (periplasm) (rxn08796_c0), EC 3.1.1.5
   H2O + 1-dodecanoyl-sn-glycerol 3-phosphate <=> H+ + Glycerol-3-phosphate + ddca  (cytosol_0)
   Genes: fig|633147.4.peg.516

40. Lysophospholipase L2 (2-acylglycerophosphotidate, n-C18:1) (rxn08823_c0), EC 3.1.1.5
   H2O + 2-octadec-11-enoyl-sn-glycerol 3-phosphate <=> 2 H+ + Glycerol-3-phosphate + octadecenoate  (cytosol_0)
   Genes: fig|633147.4.peg.516

41. Lysophospholipase L1 (2-acylglycerophosphotidate, n-C18:1) (periplasm) (rxn08802_c0), EC 3.1.1.5
   H2O + 1-octadec-11-enoyl-sn-glycerol 3-phosphate <=> 2 H+ + Glycerol-3-phosphate + octadecenoate  (cytosol_0)
   Genes: fig|633147.4.peg.516

42. anteisopentadecanoyl-CDPdiacylglycerol:sn-glycerol-3-phosphate 3-phosphatidyltransferase (rxn10263_c0), EC 2.7.8.5
   Glycerol-3-phosphate + CDP-1,2-dianteisopentadecanoylglycerol <=> CMP + Dianteisopentadecanoylphosphatidylglycerophosphate  (cytosol_0)
   Genes: fig|633147.4.peg.970

43. Phosphatidylglycerol synthase (n-C16:0) (rxn09111_c0), EC 2.7.8.5
   Glycerol-3-phosphate + CDP-1,2-dihexadecanoylglycerol <=> CMP + Phosphatidylglycerophosphate dihexadecanoyl  (cytosol_0)
   Genes: fig|633147.4.peg.970

44. Phosphatidylglycerol synthase (n-C18:1) (rxn09114_c0), EC 2.7.8.5
   Glycerol-3-phosphate + CDP-1,2-dioctadec-11-enoylglycerol <=> CMP + Phosphatidylglycerophosphate dioctadec-11-enoyl  (cytosol_0)
   Genes: fig|633147.4.peg.970

45. Lysophospholipase L2 (2-acylglycerophosphotidate, n-C18:0) (rxn08822_c0), EC 3.1.1.5
   H2O + 2-octadecanoyl-sn-glycerol 3-phosphate <=> 2 H+ + Glycerol-3-phosphate + ocdca  (cytosol_0)
   Genes: fig|633147.4.peg.516

46. sn-glycerol 3-phosphate:ubiquinone oxidoreductase (rxn14017_c0), EC 1.1.5.3
   Glycerol-3-phosphate + Q <=> Glycerone-phosphate + QH2  (cytosol_0)
   Genes: fig|633147.4.peg.937

47. sn-glycerol 3-phosphate:quinone oxidoreductase (rxn14229_c0), EC 1.1.5.3
   Glycerol-3-phosphate + Chinone <=> Glycerone-phosphate + Quinol  (cytosol_0)
   Genes: fig|633147.4.peg.937

48. Arbutin 6-phosphate glucohydrolase (rxn08025_c0), EC 3.2.1.86
   H2O + Arbutin-6P <=> D-glucose-6-phosphate + Quinol  (cytosol_0)
   Genes: fig|633147.4.peg.693

49. D glucose 6 phosphate aldose ketose isomerase (rxn00558_c0), EC 5.3.1.9
   D-glucose-6-phosphate <=> D-fructose-6-phosphate  (cytosol_0)
   Genes: fig|633147.4.peg.1753

50. ADP:D-fructose-6-phosphate 1-phosphotransferase (rxn04043_c0), EC 2.7.1.146
   ADP + D-fructose-6-phosphate <=> AMP + 2 H+ + D-fructose-1,6-bisphosphate  (cytosol_0)
   Genes: fig|633147.4.peg.620 or fig|633147.4.peg.1257

51. ATP:D-fructose 6-phosphotransferase (rxn00547_c0), EC 2.7.1.1, 2.7.1.4
   ATP + D-Fructose <=> ADP + H+ + D-fructose-6-phosphate  (cytosol_0)
   Genes: fig|633147.4.peg.432

52. D mannose 6 phosphate aldose ketose isomerase (rxn00559_c0), EC 5.3.1.8
   D-mannose-6-phosphate <=> D-fructose-6-phosphate  (cytosol_0)
   Genes: fig|633147.4.peg.782 or fig|633147.4.peg.1429

53. Lysophospholipase L1 (2-acylglycerophosphotidate, n-C18:0) (periplasm) (rxn08801_c0), EC 3.1.1.5
   H2O + 1-octadecanoyl-sn-glycerol 3-phosphate <=> H+ + Glycerol-3-phosphate + ocdca  (cytosol_0)
   Genes: fig|633147.4.peg.516

54. isohexadecanoyl-CDPdiacylglycerol:sn-glycerol-3-phosphate 3-phosphatidyltransferase (rxn10264_c0), EC 2.7.8.5
   Glycerol-3-phosphate + CDP-1,2-diisohexadecanoylglycerol <=> CMP + Diisohexadecanoylphosphatidylglycerophosphate  (cytosol_0)
   Genes: fig|633147.4.peg.970

55. Lysophospholipase L2 (2-acylglycerophosphotidate, n-C16:1) (rxn08821_c0), EC 3.1.1.5
   H2O + 2-hexadec-9-enoyl-sn-glycerol 3-phosphate <=> 2 H+ + Glycerol-3-phosphate + hexadecenoate  (cytosol_0)
   Genes: fig|633147.4.peg.516

56. Phosphatidylglycerol synthase (n-C18:0) (rxn09113_c0), EC 2.7.8.5
   Glycerol-3-phosphate + CDP-1,2-dioctadecanoylglycerol <=> CMP + Phosphatidylglycerophosphate dioctadecanoyl  (cytosol_0)
   Genes: fig|633147.4.peg.970

57. Lysophospholipase L2 (2-acylglycerophosphotidate, n-C16:0) (rxn08820_c0), EC 3.1.1.5
   H2O + 2-hexadecanoyl-sn-glycerol 3-phosphate <=> 2 H+ + Glycerol-3-phosphate + Palmitate  (cytosol_0)
   Genes: fig|633147.4.peg.516

58. Phosphatidylglycerol synthase (n-C14:1) (rxn09110_c0), EC 2.7.8.5
   Glycerol-3-phosphate + CDP-1,2-ditetradec-7-enoylglycerol <=> CMP + Phosphatidylglycerophosphate ditetradec-7-enoyl  (cytosol_0)
   Genes: fig|633147.4.peg.970

59. Lysophospholipase L2 (2-acylglycerophosphotidate, n-C14:0) (rxn08818_c0), EC 3.1.1.5
   H2O + 2-tetradecanoyl-sn-glycerol 3-phosphate <=> 2 H+ + Glycerol-3-phosphate + Myristic acid  (cytosol_0)
   Genes: fig|633147.4.peg.516

60. anteisoheptadecanoyl-CDPdiacylglycerol:sn-glycerol-3-phosphate 3-phosphatidyltransferase (rxn10260_c0), EC 2.7.8.5
   Glycerol-3-phosphate + CDP-1,2-dianteisoheptadecanoylglycerol <=> CMP + Dianteisoheptadecanoylphosphatidylglycerophosphate  (cytosol_0)
   Genes: fig|633147.4.peg.970

61. anteisoheptadecanoyl-Phosphatidylglycerophosphate phosphohydrolase (rxn10266_c0), EC 3.1.3.27
   H2O + Dianteisoheptadecanoylphosphatidylglycerophosphate => Dianteisoheptadecanoylphosphatidylglycerol + H+ + Phosphate  (cytosol_0)
   Genes: unknown gene

62. anteisoheptadecanoyl-cardiolipin synthase (rxn10338_c0)
   2 Dianteisoheptadecanoylphosphatidylglycerol => Anteisoheptadecanoylcardiolipin (B. subtilis) + Glycerol  (cytosol_0)
   Genes: unknown gene

63. Glycerophosphodiester phosphodiesterase (Glycerophosphoglycerol) (rxn08669_c0), EC 3.1.4.46
   Glycerol-3-phosphate + H+ + Glycerol => Glycerophosphoglycerol + H2O  (cytosol_0)
   Genes: unknown gene

64. Lysophospholipase L1 (2-acylglycerophosphoglycerol, n-C16:1) (periplasm) (rxn08814_c0), EC 3.1.1.5
   H2O + 1-Acyl-sn-glycero-3-phosphoglycerol hexadec-9-enoyl <=> H+ + Glycerophosphoglycerol + hexadecenoate  (cytosol_0)
   Genes: fig|633147.4.peg.516

65. Lysophospholipase L2 (2-acylglycerophosphoglycerol, n-C12:0) (rxn08845_c0), EC 3.1.1.5
   H2O + 2-Acyl-sn-glycero-3-phosphoglycerol dodecanoyl <=> H+ + ddca + Glycerophosphoglycerol  (cytosol_0)
   Genes: fig|633147.4.peg.516

66. Lysophospholipase L1 (2-acylglycerophosphoethanolamine, n-C12:0) (periplasm) (rxn08803_c0), EC 3.1.1.5
   H2O + 1-Acyl-sn-glycero-3-phosphoethanolamine dodecanoyl <=> H+ + Glycerophosphoethanolamine + ddca  (cytosol_0)
   Genes: fig|633147.4.peg.516

67. Lysophospholipase L2 (2-acylglycerophosphoethanolamine, n-C18:1) (rxn08844_c0), EC 3.1.1.5
   H2O + 2-Acyl-sn-glycero-3-phosphoethanolamine octadec-11-enoyl <=> H+ + Glycerophosphoethanolamine + octadecenoate  (cytosol_0)
   Genes: fig|633147.4.peg.516

68. Lysophospholipase L2 (2-acylglycerophosphoethanolamine, n-C14:0) (rxn08839_c0), EC 3.1.1.5
   H2O + 2-Acyl-sn-glycero-3-phosphoethanolamine tetradecanoyl <=> H+ + Glycerophosphoethanolamine + Myristic acid  (cytosol_0)
   Genes: fig|633147.4.peg.516

69. Lysophospholipase L2 (2-acylglycerophosphoethanolamine, n-C18:0) (rxn08843_c0), EC 3.1.1.5
   H2O + 2-Acyl-sn-glycero-3-phosphoethanolamine (n-C18:0) <=> H+ + Glycerophosphoethanolamine + ocdca  (cytosol_0)
   Genes: fig|633147.4.peg.516

70. Lysophospholipase L1 (2-acylglycerophosphoethanolamine, n-C14:0) (periplasm) (rxn08804_c0), EC 3.1.1.5
   H2O + 1-Acyl-sn-glycero-3-phosphoethanolamine tetradecanoyl <=> H+ + Glycerophosphoethanolamine + Myristic acid  (cytosol_0)
   Genes: fig|633147.4.peg.516

71. Lysophospholipase L1 (2-acylglycerophosphoethanolamine, n-C16:0) (periplasm) (rxn08806_c0), EC 3.1.1.5
   H2O + 1-Acyl-sn-glycero-3-phosphoethanolamine hexadecanoyl <=> H+ + Palmitate + Glycerophosphoethanolamine  (cytosol_0)
   Genes: fig|633147.4.peg.516

72. Lysophospholipase L1 (2-acylglycerophosphoglycerol, n-C16:0) (periplasm) (rxn08813_c0), EC 3.1.1.5
   H2O + 1-Acyl-sn-glycero-3-phosphoglycerol hexadecanoyl <=> H+ + Palmitate + Glycerophosphoglycerol  (cytosol_0)
   Genes: fig|633147.4.peg.516

73. Lysophospholipase L2 (2-acylglycerophosphoglycerol, n-C16:0) (rxn08848_c0), EC 3.1.1.5
   H2O + 2-Acyl-sn-glycero-3-phosphoglycerol hexadecanoyl <=> H+ + Palmitate + Glycerophosphoglycerol  (cytosol_0)
   Genes: fig|633147.4.peg.516

74. Lysophospholipase L1 (2-acylglycerophosphoglycerol, n-C18:0) (periplasm) (rxn08815_c0), EC 3.1.1.5
   H2O + 1-Acyl-sn-glycero-3-phosphoglycerol octadecanoyl <=> H+ + ocdca + Glycerophosphoglycerol  (cytosol_0)
   Genes: fig|633147.4.peg.516

75. Lysophospholipase L2 (2-acylglycerophosphoglycerol, n-C18:0) (rxn08850_c0), EC 3.1.1.5
   H2O + 2-Acyl-sn-glycero-3-phosphoglycerol octadecanoyl <=> H+ + ocdca + Glycerophosphoglycerol  (cytosol_0)
   Genes: fig|633147.4.peg.516

76. Phospholipase A2 (phosphatidylglycerol, n-C18:0) (periplasm) (rxn09163_c0), EC 3.1.1.4
   ocdca + 1-Acyl-sn-glycero-3-phosphoglycerol octadecanoyl + H+ => H2O + Phosphatidylglycerol dioctadecanoyl  (cytosol_0)
   Genes: unknown gene

77. stearoyl-cardiolipin synthase (rxn10336_c0)
   2 Phosphatidylglycerol dioctadecanoyl => Stearoylcardiolipin (B. subtilis) + Glycerol  (cytosol_0)
   Genes: unknown gene

78. Phospholipase A1 (phosphatidate, n-C18:0) (periplasm) (rxn09128_c0), EC 3.1.1.32
   ocdca + 2-octadecanoyl-sn-glycerol 3-phosphate + H+ => 1,2-dioctadecanoyl-sn-glycerol 3-phosphate + H2O  (cytosol_0)
   Genes: unknown gene

79. CDP-diacylglycerol synthetase (n-C18:0) (rxn08311_c0), EC 2.7.7.41
   CTP + 1,2-dioctadecanoyl-sn-glycerol 3-phosphate <=> PPi + H+ + CDP-1,2-dioctadecanoylglycerol  (cytosol_0)
   Genes: fig|633147.4.peg.908

80. Phosphatidylserine syntase (n-C18:0) (rxn09210_c0), EC 2.7.8.8
   L-Serine + CDP-1,2-dioctadecanoylglycerol => phosphatidylserine dioctadecanoyl + CMP + 2 H+  (cytosol_0)
   Genes: unknown gene

81. Phosphatidylserine decarboxylase (n-C18:0) (rxn09202_c0), EC 4.1.1.65
   phosphatidylserine dioctadecanoyl + 2 H+ => phosphatidylethanolamine dioctadecanoyl + CO2  (cytosol_0)
   Genes: unknown gene

82. diacylglycerol kinase (n-C18:0) (rxn08299_c0), EC 2.7.1.107
   ATP + 1,2-Diacyl-sn-glycerol dioctadecanoyl <=> ADP + 1,2-dioctadecanoyl-sn-glycerol 3-phosphate  (cytosol_0)
   Genes: fig|633147.4.peg.980

83. Lysophospholipase L1 (2-acylglycerophosphoglycerol, n-C14:1) (periplasm) (rxn08812_c0), EC 3.1.1.5
   H2O + 1-Acyl-sn-glycero-3-phosphoglycerol tetradec-7-enoyl <=> H+ + Glycerophosphoglycerol + tetradecenoate  (cytosol_0)
   Genes: fig|633147.4.peg.516

84. Lysophospholipase L2 (2-acylglycerophosphoglycerol, n-C14:0) (rxn08846_c0), EC 3.1.1.5
   H2O + 2-Acyl-sn-glycero-3-phosphoglycerol tetradecanoyl <=> H+ + Glycerophosphoglycerol + Myristic acid  (cytosol_0)
   Genes: fig|633147.4.peg.516

85. Lysophospholipase L2 (2-acylglycerophosphoglycerol, n-C18:1) (rxn08851_c0), EC 3.1.1.5
   H2O + 2-Acyl-sn-glycero-3-phosphoglycerol octadec-11-enoyl <=> H+ + Glycerophosphoglycerol + octadecenoate  (cytosol_0)
   Genes: fig|633147.4.peg.516

86. Lysophospholipase L1 (2-acylglycerophosphoglycerol, n-C12:0) (periplasm) (rxn08810_c0), EC 3.1.1.5
   H2O + 1-Acyl-sn-glycero-3-phosphoglycerol dodecanoyl <=> H+ + ddca + Glycerophosphoglycerol  (cytosol_0)
   Genes: fig|633147.4.peg.516

87. Lysophospholipase L1 (2-acylglycerophosphoglycerol, n-C14:0) (periplasm) (rxn08811_c0), EC 3.1.1.5
   H2O + 1-Acyl-sn-glycero-3-phosphoglycerol tetradecanoyl <=> H+ + Glycerophosphoglycerol + Myristic acid  (cytosol_0)
   Genes: fig|633147.4.peg.516

88. Lysophospholipase L1 (2-acylglycerophosphoglycerol, n-C18:1) (periplasm) (rxn08816_c0), EC 3.1.1.5
   H2O + 1-Acyl-sn-glycero-3-phosphoglycerol octadec-11-enoyl <=> H+ + Glycerophosphoglycerol + octadecenoate  (cytosol_0)
   Genes: fig|633147.4.peg.516

89. Lysophospholipase L2 (2-acylglycerophosphoglycerol, n-C16:1) (rxn08849_c0), EC 3.1.1.5
   H2O + 2-Acyl-sn-glycero-3-phosphoglycerol hexadec-9-enoyl <=> H+ + Glycerophosphoglycerol + hexadecenoate  (cytosol_0)
   Genes: fig|633147.4.peg.516

90. fatty-acid--CoA ligase (hexadecenoate), peroxisomal (rxn09450_c0)
   ATP + CoA + hexadecenoate => PPi + AMP + Hexadecenoyl-CoA  (cytosol_0)
   Genes: fig|633147.4.peg.506

91. Lysophospholipase L2 (2-acylglycerophosphoethanolamine, n-C16:1) (rxn08842_c0), EC 3.1.1.5
   H2O + 2-Acyl-sn-glycero-3-phosphoethanolamine hexadec-9-enoyl <=> H+ + Glycerophosphoethanolamine + hexadecenoate  (cytosol_0)
   Genes: fig|633147.4.peg.516

92. Lysophospholipase L1 (2-acylglycerophosphoethanolamine, n-C14:1) (periplasm) (rxn08805_c0), EC 3.1.1.5
   H2O + 1-Acyl-sn-glycero-3-phosphoethanolamine tetradec-7-enoyl <=> H+ + Glycerophosphoethanolamine + tetradecenoate  (cytosol_0)
   Genes: fig|633147.4.peg.516

93. Lysophospholipase L1 (2-acylglycerophosphotidate, n-C16:1) (periplasm) (rxn08800_c0), EC 3.1.1.5
   H2O + 1-hexadec-9-enoyl-sn-glycerol 3-phosphate <=> 2 H+ + Glycerol-3-phosphate + hexadecenoate  (cytosol_0)
   Genes: fig|633147.4.peg.516

94. Phosphatidylglycerol synthase (n-C14:0) (rxn09109_c0), EC 2.7.8.5
   Glycerol-3-phosphate + CDP-1,2-ditetradecanoylglycerol <=> CMP + Phosphatidylglycerophosphate ditetradecanoyl  (cytosol_0)
   Genes: fig|633147.4.peg.970

95. isoheptadecanoyl-CDPdiacylglycerol:sn-glycerol-3-phosphate 3-phosphatidyltransferase (rxn10259_c0), EC 2.7.8.5
   Glycerol-3-phosphate + CDP-1,2-diisoheptadecanoylglycerol <=> CMP + Diisoheptadecanoylphosphatidylglycerophosphate  (cytosol_0)
   Genes: fig|633147.4.peg.970

96. isoheptadecanoyl-Phosphatidylglycerophosphate phosphohydrolase (rxn10265_c0), EC 3.1.3.27
   H2O + Diisoheptadecanoylphosphatidylglycerophosphate => H+ + Diisoheptadecanoylphosphatidylglycerol + Phosphate  (cytosol_0)
   Genes: unknown gene

97. isoheptadecanoyl-cardiolipin synthase (rxn10337_c0)
   2 Diisoheptadecanoylphosphatidylglycerol => Isoheptadecanoylcardiolipin (B. subtilis) + Glycerol  (cytosol_0)
   Genes: unknown gene

98. isotetradecanoyl-CDPdiacylglycerol:sn-glycerol-3-phosphate 3-phosphatidyltransferase (rxn10261_c0), EC 2.7.8.5
   Glycerol-3-phosphate + CDP-1,2-diisotetradecanoylglycerol <=> CMP + Diisotetradecanoylphosphatidylglycerophosphate  (cytosol_0)
   Genes: fig|633147.4.peg.970

99. Lysophospholipase L1 (2-acylglycerophosphotidate, n-C14:0) (periplasm) (rxn08797_c0), EC 3.1.1.5
   H2O + 1-tetradecanoyl-sn-glycerol 3-phosphate <=> H+ + Glycerol-3-phosphate + Myristic acid  (cytosol_0)
   Genes: fig|633147.4.peg.516

100. Phosphatidylglycerol synthase (n-C12:0) (rxn09108_c0), EC 2.7.8.5
   Glycerol-3-phosphate + CDP-1,2-didodecanoylglycerol <=> CMP + Phosphatidylglycerophosphate didodecanoyl  (cytosol_0)
   Genes: fig|633147.4.peg.970

101. Phosphatidylglycerol synthase (n-C16:1) (rxn09112_c0), EC 2.7.8.5
   Glycerol-3-phosphate + CDP-1,2-dihexadec-9-enoylglycerol <=> CMP + Phosphatidylglycerophosphate dihexadec-9-enoyl  (cytosol_0)
   Genes: fig|633147.4.peg.970

102. isoheptadecanoyl-glycerol-3-phosphate O-acyltransferase (rxn10205_c0), EC 2.3.1.15
   fa11coa + Glycerol-3-phosphate => 1-isoheptadecanoyl-sn-glycerol 3-phosphate + CoA  (cytosol_0)
   Genes: unknown gene

103. isoheptadecanoyl-1-acylglycerol-3-phosphate O-acyltransferase (rxn10214_c0), EC 2.3.1.51
   1-isoheptadecanoyl-sn-glycerol 3-phosphate + fa11coa => CoA + 1,2-diisoheptadecanoyl-sn-glycerol 3-phosphate + H+  (cytosol_0)
   Genes: unknown gene

104. isoheptadecanoyl-Diacylglycerol kinase (rxn10253_c0), EC 2.7.1.107
   ATP + 1,2-Diisoheptadecanoyl-sn-glycerol <=> ADP + 1,2-diisoheptadecanoyl-sn-glycerol 3-phosphate  (cytosol_0)
   Genes: fig|633147.4.peg.980

105. isoheptadecanoyl-phosphatidate cytidylyltransferase (rxn10220_c0), EC 2.7.7.41
   CTP + 1,2-diisoheptadecanoyl-sn-glycerol 3-phosphate <=> PPi + H+ + CDP-1,2-diisoheptadecanoylglycerol  (cytosol_0)
   Genes: fig|633147.4.peg.908

106. isoheptadecanoyl-CDPdiacylglycerol-serine O-phosphatidyltransferase (rxn10226_c0), EC 2.7.8.8
   L-Serine + CDP-1,2-diisoheptadecanoylglycerol => Diisoheptadecanoylphosphatidylserine + CMP + 2 H+  (cytosol_0)
   Genes: unknown gene

107. isoheptadecanoyl-phosphatidylserine decarboxylase (rxn10232_c0), EC 4.1.1.65
   Diisoheptadecanoylphosphatidylserine + 2 H+ => CO2 + Diisoheptadecanoylphosphatidylethanolamine  (cytosol_0)
   Genes: unknown gene

108. anteisoheptadecanoyl-glycerol-3-phosphate O-acyltransferase (rxn10206_c0), EC 2.3.1.15
   fa12coa + Glycerol-3-phosphate => 1-anteisoheptadecanoyl-sn-glycerol 3-phosphate + CoA  (cytosol_0)
   Genes: unknown gene

109. anteisoheptadecanoyl-1-acylglycerol-3-phosphate O-acyltransferase (rxn10215_c0), EC 2.3.1.51
   fa12coa + 1-anteisoheptadecanoyl-sn-glycerol 3-phosphate => 1,2-dianteisoheptadecanoyl-sn-glycerol 3-phosphate + CoA + H+  (cytosol_0)
   Genes: unknown gene

110. anteisoheptadecanoyl-Diacylglycerol kinase (rxn10254_c0), EC 2.7.1.107
   ATP + 1,2-Dianteisoheptadecanoyl-sn-glycerol <=> ADP + 1,2-dianteisoheptadecanoyl-sn-glycerol 3-phosphate  (cytosol_0)
   Genes: fig|633147.4.peg.980

111. anteisoheptadecanoyl-phosphatidate cytidylyltransferase (rxn10221_c0), EC 2.7.7.41
   CTP + 1,2-dianteisoheptadecanoyl-sn-glycerol 3-phosphate <=> PPi + H+ + CDP-1,2-dianteisoheptadecanoylglycerol  (cytosol_0)
   Genes: fig|633147.4.peg.908

112. anteisoheptadecanoyl-CDPdiacylglycerol-serine O-phosphatidyltransferase (rxn10227_c0), EC 2.7.8.8
   L-Serine + CDP-1,2-dianteisoheptadecanoylglycerol => Dianteisoheptadecanoylphosphatidylserine + 2 H+ + CMP  (cytosol_0)
   Genes: unknown gene

113. anteisoheptadecanoyl-phosphatidylserine decarboxylase (rxn10233_c0), EC 4.1.1.65
   Dianteisoheptadecanoylphosphatidylserine + 2 H+ => CO2 + Dianteisoheptadecanoylphosphatidylethanolamine  (cytosol_0)
   Genes: unknown gene

114. fatty-acid--CoA ligase (octadecenoate) (rxn09448_c0)
   ATP + CoA + octadecenoate => PPi + AMP + Octadecenoyl-CoA  (cytosol_0)
   Genes: fig|633147.4.peg.506

115. Deoxylimonate A-ring-lactonohydrolase (rxn06488_c0), EC 3.1.1.46
   H2O + Deoxylimonate <=> H+ + Deoxylimononic acid D-ring-lactone  (cytosol_0)
   Genes: fig|633147.4.peg.516

116. ATP:nucleoside-phosphate phosphotransferase (rxn05814_c0), EC 2.7.4.4
   ATP + Nucleoside phosphate <=> ADP + NDP  (cytosol_0)
   Genes: fig|633147.4.peg.995

117. myristoyl-lipoteichoic acid synthesis (n=24), unlinked, D-alanine substituted (rxn10317_c0)
   24 ATP + 24 D-Alanine + Myristoyllipoteichoic acid (n=24), linked, unsubstituted => 24 PPi + 24 AMP + 50 H+ + Myristoyllipoteichoic acid (n=24), linked, D-alanine substituted  (cytosol_0)
   Genes: fig|633147.4.peg.1226

118. 2,6-dioxo-6-phenylhexanoate:NADP+ delta2-oxidoreductase (rxn02479_c0), EC 1.3.1.40
   NADP + 2,6-Dioxo-6-phenylhexanoate <=> NADPH + H+ + 2,6-Dioxo-6-phenylhexa-3-enoate  (cytosol_0)
   Genes: fig|633147.4.peg.859

119. diacylglycerol kinase (n-C14:1) (rxn08296_c0), EC 2.7.1.107
   ATP + 1,2-Diacyl-sn-glycerol ditetradec-7-enoyl <=> ADP + 1,2-ditetradec-7-enoyl-sn-glycerol 3-phosphate  (cytosol_0)
   Genes: fig|633147.4.peg.980

120. CDP-diacylglycerol synthetase (n-C14:1) (rxn08308_c0), EC 2.7.7.41
   CTP + 1,2-ditetradec-7-enoyl-sn-glycerol 3-phosphate <=> PPi + H+ + CDP-1,2-ditetradec-7-enoylglycerol  (cytosol_0)
   Genes: fig|633147.4.peg.908

121. O3 acetyl L serine thiosulfate 2 amino 2 carboxyethyltransferase reducing L cysteine forming (rxn05733_c0), EC 2.5.1.47, 2.5.1.49
   H2S2O3 + O-Acetyl-L-serine + trdrd => Acetate + H+ + Sulfite + L-Cysteine + trdox  (cytosol_0)
   Genes: fig|633147.4.peg.1189

122. sulphite reductase (rxn05902_c0), EC 1.8.7.1
   Sulfite + 6 H+ + 3 Reducedferredoxin => H2S + 3 H2O + 3 Oxidizedferredoxin  (cytosol_0)
   Genes: unknown gene

123. pyruvate ferredoxin oxidoreductase (rxn05938_c0), EC 1.2.7.1
   CO2 + Acetyl-CoA + H+ + Reducedferredoxin <=> CoA + Pyruvate + Oxidizedferredoxin  (cytosol_0)
   Genes: fig|633147.4.peg.496

124. menaquinone biosynthesis protein related (rxn04675_c0), EC 2.5.1.64, 4.1.1.71, 4.1.3.-
   2-Oxoglutarate + H+ + Isochorismate <=> SHCHC + CO2 + Pyruvate  (cytosol_0)
   Genes: unknown gene

125. rxn02687 (rxn02687_c0), EC 1.1.1.379, 1.2.1.-
   NAD + (R)-Mandelate <=> NADH + H+ + Benzoylformate  (cytosol_0)
   Genes: fig|633147.4.peg.772

126. reduced riboflavin NAD plus oxidoreductase (rxn08521_c0), EC 1.5.1.30, 1.5.1.41
   NADH + 2 H+ + Riboflavin <=> NAD + Reduced riboflavin  (cytosol_0)
   Genes: fig|633147.4.peg.803

127. NAD kinase (dTTP) (rxn10060_c0), EC 2.7.1.23
   NAD + TTP <=> NADP + H+ + dTDP  (cytosol_0)
   Genes: fig|633147.4.peg.1121

128. methionyl aminopeptidase (rxn12638_c0)
   H2O + gly-pro-L => Glycine + L-Proline  (cytosol_0)
   Genes: (fig|633147.4.peg.1605 or fig|633147.4.peg.1213) or (fig|633147.4.peg.1700 or fig|633147.4.peg.1132)

129. FACOAL150(anteiso) (rxn05248_c0), EC 6.2.1.3
   ATP + CoA + fa4 => PPi + AMP + fa4coa  (cytosol_0)
   Genes: fig|633147.4.peg.506

130. lactate oxidation (rxn08792_c0), EC 1.1.2.3
   L-Lactate + Ubiquinone-8 => Pyruvate + Ubiquinol-8  (cytosol_0)
   Genes: fig|633147.4.peg.42

131. Citramalyl-CoA hydro-lyase (rxn01804_c0), EC 4.2.1.56
   Citramalyl-CoA <=> H2O + Itaconyl-CoA  (cytosol_0)
   Genes: fig|633147.4.peg.14

132. isopentadecanoyl-Diacylglycerol kinase (rxn10256_c0), EC 2.7.1.107
   ATP + 1,2-Diisopentadecanoyl-sn-glycerol <=> ADP + 1,2-diisopentadecanoyl-sn-glycerol 3-phosphate  (cytosol_0)
   Genes: fig|633147.4.peg.980

133. isopentadecanoyl-phosphatidate cytidylyltransferase (rxn10223_c0), EC 2.7.7.41
   CTP + 1,2-diisopentadecanoyl-sn-glycerol 3-phosphate <=> PPi + H+ + CDP-1,2-diisopentadecanoylglycerol  (cytosol_0)
   Genes: fig|633147.4.peg.908

134. Biuret amidohydrolase (rxn03848_c0), EC 3.5.1.84
   H2O + H+ + Biuret <=> CO2 + NH3 + Urea  (cytosol_0)
   Genes: fig|633147.4.peg.1083

135. diacylglycerol kinase (n-C18:1) (rxn08300_c0), EC 2.7.1.107
   ATP + 1,2-Diacyl-sn-glycerol dioctadec-11-enoyl <=> ADP + 1,2-dioctadec-11-enoyl-sn-glycerol 3-phosphate  (cytosol_0)
   Genes: fig|633147.4.peg.980

136. CDP-diacylglycerol synthetase (n-C18:1) (rxn08312_c0), EC 2.7.7.41
   CTP + 1,2-dioctadec-11-enoyl-sn-glycerol 3-phosphate <=> PPi + H+ + CDP-1,2-dioctadec-11-enoylglycerol  (cytosol_0)
   Genes: fig|633147.4.peg.908

137. diacylglycerol kinase (n-C16:0) (rxn08297_c0), EC 2.7.1.107
   ATP + 1,2-Diacyl-sn-glycerol dihexadecanoyl <=> ADP + 1,2-dihexadecanoyl-sn-glycerol 3-phosphate  (cytosol_0)
   Genes: fig|633147.4.peg.980

138. CDP-diacylglycerol synthetase (n-C16:0) (rxn08309_c0), EC 2.7.7.41
   CTP + 1,2-dihexadecanoyl-sn-glycerol 3-phosphate <=> PPi + H+ + CDP-1,2-dihexadecanoylglycerol  (cytosol_0)
   Genes: fig|633147.4.peg.908

139. isopentadecanoyl-lipoteichoic acid synthesis (n=24), unlinked, D-alanine substituted (rxn10322_c0)
   24 ATP + 24 D-Alanine + Isopentadecanoyllipoteichoic acid (n=24), linked, unsubstituted => 24 PPi + 24 AMP + 48 H+ + Isopentadecanoyllipoteichoic acid (n=24), linked, D-alanine substituted  (cytosol_0)
   Genes: fig|633147.4.peg.1226

140. Undecaprenyl-diphospho-N-acetylmuramoyl-(N-acetylglucosamine)- (rxn03406_c0), EC 6.3.1.2
   ATP + NH3 + Undecaprenyl-diphospho-N-acetylmuramoyl-(N-acetylglucosamine)-L-alanyl-D-glutamyl-L-lysyl-D-alanyl-D-alanine => ADP + Phosphate + H+ + Undecaprenyl-diphospho-N-acetylmuramoyl-(N-acetylglucosamine)-L-alanyl-D-glutaminyl-L-lysyl-D-alanyl-D-alanine  (cytosol_0)
   Genes: fig|633147.4.peg.1361

141. guanylate kinase (GMP:dATP) (rxn09562_c0)
   H+ + dATP + GMP <=> GDP + dADP  (cytosol_0)
   Genes: fig|633147.4.peg.995

142. rxn03282 (rxn03282_c0), EC 1.1.1.1
   NAD + 5beta-Cholestane-3alpha,7alpha,26-triol <=> NADH + H+ + 3alpha,7alpha-Dihydroxy-5beta-cholestan-26-al  (cytosol_0)
   Genes: fig|633147.4.peg.319 or fig|633147.4.peg.811

143. RNA transcription (rxn13784_c0)
   => RNA transcription  (cytosol_0)
   Genes: unknown gene and fig|633147.4.peg.1637 and unknown gene and fig|633147.4.peg.1597 and unknown gene and fig|633147.4.peg.1638 and fig|633147.4.peg.1801 and fig|633147.4.peg.1014 and fig|633147.4.peg.1007 and unknown genes and fig|633147.4.peg.1061